2702.497 (emmamglass/bacterialvaginosis_interactions): Metabolism of xenobiotics by cytochrome P450
Organism: Gardnerella vaginalis
19 reactions and 1 gene.
The model file names no subsystems; reactions are grouped by the subsystem or pathway that their identifiers have in BiGG, VMH, KEGG or MetaCyc, so a group may be only a fragment of its pathway.
Identifiers like abs:AZOBR_p1130155 are KEGG genes, often of other species, which seem to stand in for this genome's matching genes.

reaction | equation | compartment | EC | gene rule | PMID
glutathione-S-transferase | GSH + 2,3-Epoxyaflatoxin B1 ⇌ Aflatoxin B1exo-8,9-epoxide-GSH | cytosol | 2.5.1.18 | abs:AZOBR_p1130155 | -
1,1-Dichloroethylene-Epoxide:Glutathione S-(Chloroepoxyethyl)Transferase [2-(S-Glutathionyl)Acetyl-Chloride-Forming] | 2,2-Dichlorooxirane + GSH ⇌ 2-(S-Glutathionyl)acetyl chloride + Cl- + H+ | cytosol | 2.5.1.18 | abs:AZOBR_p1130155 | -
Trichloroethene:Glutathione S-(1,2-Dichlorovinyl)Transferase | TCE + GSH ⇌ DCVG + H+ + Cl- | cytosol | 2.5.1.18 | abs:AZOBR_p1130155 | -
2-(S-Glutathionyl)Acetyl-Chloride:Glutathione 2-(S-Glutathionyl)Acetyltransferase | GSH + 2-(S-Glutathionyl)acetyl chloride ⇌ 2-(S-Glutathionyl)acetyl glutathione + H+ + Cl- | cytosol | 2.5.1.18 | abs:AZOBR_p1130155 | -
Chloroacetyl-Chloride:Glutathione S-Chloroacetyltransferase | Chloroacetyl chloride + GSH ⇌ S-(2-Chloroacetyl)glutathione + H+ + Cl- | cytosol | 2.5.1.18 | abs:AZOBR_p1130155 | -
1-Nitro-5-Hydroxy-6-Glutathionyl-5,6-Dihydronaphthalene Glutathione-Lyase (Epoxide-Forming) | 1-Nitronaphthalene-5,6-oxide + GSH ⇌ 1-Nitro-5-hydroxy-6-glutathionyl-5,6-dihydronaphthalene | cytosol | 2.5.1.18 | abs:AZOBR_p1130155 | -
1-Nitro-7-Hydroxy-8-Glutathionyl-7,8-Dihydronaphthalene Glutathione-Lyase (Epoxide-Forming) | 1-Nitronaphthalene-7,8-oxide + GSH ⇌ 1-Nitro-7-hydroxy-8-glutathionyl-7,8-dihydronaphthalene | cytosol | 2.5.1.18 | abs:AZOBR_p1130155 | -
2,3-Dihydro-2-S-Glutathionyl-3-Hydroxy Bromobenzene Glutathione-Lyase (Epoxide-Forming) | Bromobenzene-2,3-oxide + GSH ⇌ 2,3-Dihydro-2-S-glutathionyl-3-hydroxy bromobenzene | cytosol | 2.5.1.18 | abs:AZOBR_p1130155 | -
7,8-dihydro-7-hydroxy-8-S-glutathionyl-benzo[a]pyrene hydrolase | Benzo[a]pyrene-cis-7,8-dihydrodiol + GSH ⇌ 7,8-Dihydro-7-hydroxy-8-S-glutathionyl-benzo[a]pyrene + H2O | cytosol | 2.5.1.18 | abs:AZOBR_p1130155 | -
(1S)-Hydroxy-(2S)-Glutathionyl-1,2-Dihydronaphthalene Glutathione-Lyase (Epoxide-Forming) | (1S,2R)-Naphthalene epoxide + GSH ⇌ (1S)-Hydroxy-(2S)-glutathionyl-1,2-dihydronaphthalene | cytosol | 2.5.1.18 | abs:AZOBR_p1130155 | -
S-(2,2-Dichloro-1-Hydroxy)Ethyl-Glutathione 2,2-Dichloroacetaldehyde-Lyase (Glutathione-Forming) | 2,2-Dichloroacetaldehyde + GSH ⇌ S-(2,2-Dichloro-1-hydroxy)ethyl glutathione | cytosol | 2.5.1.18 | abs:AZOBR_p1130155 | -
4,5-Dihydro-4-Hydroxy-5-S-Glutathionyl-Benzo[A]Pyrene Glutathione-Lyase (Epoxide-Forming) | Benzo[a]pyrene-4,5-oxide + GSH ⇌ 4,5-Dihydro-4-hydroxy-5-S-glutathionyl-benzo[a]pyrene | cytosol | 2.5.1.18 | abs:AZOBR_p1130155 | -
2-Bromoacetaldehyde:Glutathione S-(Formylmethyl)Transferase | 2-Bromoacetaldehyde + GSH ⇌ HBr + S-(Formylmethyl)glutathione + H+ | cytosol | 2.5.1.18 | abs:AZOBR_p1130155 | -
1,2-Dibromoethane:Glutathione Ethylenetransferase | 1,2-Dibromoethane + GSH ⇌ Glutathione episulfonium ion + H+ + 2 HBr | cytosol | 2.5.1.18 | abs:AZOBR_p1130155 | -
(1R)-Glutathionyl-(2R)-Hydroxy-1,2-Dihydronaphthalene Glutathione-Lyase (Epoxide-Forming) | GSH + (1S,2R)-Naphthalene epoxide ⇌ (1R)-Glutathionyl-(2R)-hydroxy-1,2-dihydronaphthalene | cytosol | 2.5.1.18 | abs:AZOBR_p1130155 | -
3,4-Dihydro-3-Hydroxy-4-S-Glutathionyl Bromobenzene Glutathione-Lyase (Epoxide-Forming) | Bromobenzene-3,4-oxide + GSH ⇌ 3,4-Dihydro-3-hydroxy-4-S-glutathionyl bromobenzene | cytosol | 2.5.1.18 | abs:AZOBR_p1130155 | -
1-Nitro-5-Glutathionyl-6-Hydroxy-5,6-Dihydronaphthalene Glutathione-Lyase (Epoxide-Forming) | GSH + 1-Nitronaphthalene-5,6-oxide ⇌ 1-Nitro-5-glutathionyl-6-hydroxy-5,6-dihydronaphthalene | cytosol | 2.5.1.18 | abs:AZOBR_p1130155 | -
(1R)-Hydroxy-(2R)-Glutathionyl-1,2-Dihydronaphthalene Glutathione-Lyase (Epoxide-Forming) | (1R,2S)-Naphthalene epoxide + GSH ⇌ (1R)-Hydroxy-(2R)-glutathionyl-1,2-dihydronaphthalene | cytosol | 2.5.1.18 | abs:AZOBR_p1130155 | -
1-Nitro-7-Glutathionyl-8-Hydroxy-7,8-Dihydronaphthalene Glutathione-Lyase (Epoxide-Forming) | GSH + 1-Nitronaphthalene-7,8-oxide ⇌ 1-Nitro-7-glutathionyl-8-hydroxy-7,8-dihydronaphthalene | cytosol | 2.5.1.18 | abs:AZOBR_p1130155 | -